De Novo Triacylglycerol Biosynthesis TG(15:0/18:0/20:1(11Z)) (SMP0064830, PW065840)

Organism: Mus musculus
Category: Metabolic
Propagated by homology from PW017885

Description:
A triglyceride (TG, triacylglycerol, TAG, or triacylglyceride) is an ester derived from glycerol and three fatty acids. Triglycerides are the main constituents of body fat in humans and other animals, as well as vegetable fat. They are also present in the blood to enable the bidirectional transference of adipose fat and blood glucose from the liver, and are a major component of human skin oils (Wikipedia). De novo biosynthesis of triglycerides is also known as the phosphatidic acid pathway, and it is mainly associated with the liver and adipose tissue. All membrane-localized enzymes are coloured dark green in the image. First, dihydroxyacetone phosphate (or glycerone phosphate) from glycolysis is used by the cytosolic enzyme glycerol-3-phosphate dehydrogenase [NAD(+)] to synthesize sn-glycerol 3-phosphate. Second, the mitochondrial outer membrane enzyme glycerol-3-phosphate acyltransferase esterifies an acyl-group to the sn-1 position of sn-glycerol 3-phosphate to form 1-acyl-sn-glycerol 3-phosphate (lysophosphatidic acid or LPA). The next three steps are localized to the endoplasmic reticulum membrane. The enzyme 1-acyl-sn-glycerol-3-phosphate acyltransferase converts LPA into phosphatidic acid (1,2-diacyl-sn-glycerol 3-phosphate) by esterifying an acyl-group to the sn-2 position of the glycerol backbone. Next, magnesium-dependent phosphatidate phosphatase catalyzes the conversion of phosphatidic acid into diacylglycerol. Last, the enzyme diacylglycerol O-acyltransferase synthesizes triacylglycerol from diacylglycerol and a fatty acyl-CoA.

Steps:
1. NADH + Dihydroxyacetone phosphate + Hydrogen Ion => NAD + Glycerol 3-phosphate; enzyme: Glycerol-3-phosphate dehydrogenase [NAD(+)], cytoplasmic (Gpd1)
2. Pentadecanoyl-CoA + Glycerol 3-phosphate => Coenzyme A + LPA(15:0/0:0); enzyme: Glycerol-3-phosphate acyltransferase 1, mitochondrial (Gpam)
3. Transport: LPA(15:0/0:0) [Mitochondrial Outer Membrane] => LPA(15:0/0:0) [Endoplasmic Reticulum Membrane]
4. Stearoyl-CoA + LPA(15:0/0:0) => Coenzyme A + PA(15:0/18:0); enzyme: 1-acyl-sn-glycerol-3-phosphate acyltransferase beta (Agpat2)
5. PA(15:0/18:0) + Water => DG(15:0/18:0/0:0) + Phosphate; enzyme: Phosphatidate phosphatase LPIN1 (Lpin1)
6. Gondoyl-CoA + DG(15:0/18:0/0:0) => Coenzyme A + TG(15:0/18:0/20:1(11Z)); enzyme: Diacylglycerol O-acyltransferase 1 (Dgat1)

Linked pathways:
Glycolysis via Dihydroxyacetone phosphate

Proteins:
Diacylglycerol O-acyltransferase 1 (Dgat1, Q9Z2A7); Glycerol-3-phosphate acyltransferase 1, mitochondrial (Gpam, Q61586); Phosphatidate phosphatase LPIN1 (Lpin1, Q91ZP3); 1-acyl-sn-glycerol-3-phosphate acyltransferase beta (Agpat2, Q8K3K7); Glycerol-3-phosphate dehydrogenase [NAD(+)], cytoplasmic (Gpd1, P13707)

Metabolites:
Coenzyme A; DG(15:0/18:0/0:0); Dihydroxyacetone phosphate; Glycerol 3-phosphate; Gondoyl-CoA; Hydrogen Ion; LPA(15:0/0:0); NAD; NADH; PA(15:0/18:0); Pentadecanoyl-CoA; Phosphate; Stearoyl-CoA; TG(15:0/18:0/20:1(11Z)); Water

References:
PMID 8944226